D. longicatena H1 (complicatedZ/CGP), a genome-scale metabolic model of an organism or community that the file does not name: subsystems with one or two reactions
The model file names no subsystems; reactions are grouped by the subsystem or pathway that their identifiers have in BiGG, VMH, KEGG or MetaCyc, so a group may be only a fragment of its pathway.

S-adenosyl-L-methionine cycle I
1. S-ribosylhomocysteine lyase, EC 4.4.1.21
   S-Ribosylhomocysteine -> Homocysteine + 4-5-dihydroxy-2-3-pentanedione  (cytosol)
   Genes: AJKBPMOI_00882

(aminomethyl)phosphonate degradation
1. diphosphate phosphohydrolase, EC 3.6.1.1
   H2O + PPi -> 2 Phosphate + H+  (cytosol)
   Genes: AJKBPMOI_01467

Taurine and hypotaurine metabolism
1. ATP:acetate phosphotransferase, EC 2.7.2.1, 2.7.2.15
   ATP + Acetate <-> ADP + Acetylphosphate  (cytosol)
   Genes: AJKBPMOI_01225
2. acetyl-CoA:phosphate acetyltransferase, EC 2.3.1.8
   Phosphate + Acetyl-CoA <-> CoA + Acetylphosphate  (cytosol)
   Genes: AJKBPMOI_01226

Phenylalanine metabolism
1. acetaldehyde:NAD+ oxidoreductase (CoA-acetylating), EC 1.2.1.10
   NAD + CoA + Acetaldehyde <-> NADH + Acetyl-CoA + H+  (cytosol)
   Genes: AJKBPMOI_02267 or AJKBPMOI_00373 or AJKBPMOI_01265 or AJKBPMOI_02267 or AJKBPMOI_02194
2. L-Phenylalanine:2-oxoglutarate aminotransferase, EC 2.6.1.1, 2.6.1.5, 2.6.1.57
   2-Oxoglutarate + L-Phenylalanine <-> L-Glutamate + Phenylpyruvate  (cytosol)
   Genes: AJKBPMOI_00754 or AJKBPMOI_00857 or AJKBPMOI_00754 or AJKBPMOI_02716 or AJKBPMOI_00755

L-lysine biosynthesis I
1. L-Aspartate-4-semialdehyde hydro-lyase (adding pyruvate and cyclizing), EC 4.2.1.52
   Pyruvate + L-Aspartate4-semialdehyde -> 2 H2O + H+ + Dihydrodipicolinate  (cytosol)
   Genes: AJKBPMOI_01721 or AJKBPMOI_00453

glycerol degradation I
1. glycerol transport in/out via diffusion reversible
   Glycerol [cytosol] <-> Glycerol [extracellular]
   Genes: AJKBPMOI_02155

superpathway of chorismate metabolism
1. GTP 7,8-8,9-dihydrolase, EC 3.5.4.16
   H2O + GTP -> Formate + H+ + 7,8-Dihydroneopterin 3'-triphosphate  (cytosol)
   Genes: AJKBPMOI_00003

Nitrogen metabolism
1. ammonia:NAD+ oxidoreductase, EC 1.7.1.10, 1.7.99.1
   H2O + NAD + NH3 <-> NADH + 2 H+ + Hydroxylamine  (cytosol)
   Genes: AJKBPMOI_00354
2. carbamate hydro-lyase, EC 3.5.1.110, 4.2.1.104
   2 H+ + Carbamate -> CO2 + NH3  (cytosol)

Ubiquinone and other terpenoid-quinone biosynthesis
1. L-Tyrosine:2-oxoglutarate aminotransferase, EC 2.6.1.1, 2.6.1.5, 2.6.1.57
   2-Oxoglutarate + L-Tyrosine <-> L-Glutamate + p-hydroxyphenylpyruvate  (cytosol)
   Genes: AJKBPMOI_00754 or AJKBPMOI_00857 or AJKBPMOI_00754 or AJKBPMOI_02716 or AJKBPMOI_00755 or AJKBPMOI_00754

Lysine degradation
1. Butanoyl-CoA:acetoacetate CoA-transferase, EC 2.8.3.9
   Butyryl-CoA + Acetoacetate <-> Butyrate + Acetoacetyl-CoA  (cytosol)
   Genes: AJKBPMOI_01404
2. 6-Amino-2-oxohexanoate cyclation
   2-Oxo-6-aminocaproate -> H2O + H+ + delta1-Piperideine-2-carboxylate  (cytosol)

rubber biosynthesis
1. Farnesyl diphosphate:Isopentenyl diphosphate farnesyl cistransferase, EC 2.5.1.-
   Isopentenyldiphosphate + Farnesyldiphosphate -> PPi + H+ + trans,trans,cis-Geranylgeranyl diphosphate  (cytosol)
   Genes: AJKBPMOI_01389

glycerol degradation V
1. Phosphoenolpyruvate:glycerone phosphotransferase, EC 2.7.1.121
   Phosphoenolpyruvate + Glycerone <-> Pyruvate + Glycerone-phosphate  (cytosol)
   Genes: AJKBPMOI_00130 or AJKBPMOI_01642 or AJKBPMOI_02950

Glutathione metabolism
1. L-cysteinylglycine dipeptidase, EC 3.4.11.1, 3.4.11.2, 3.4.11.23
   H2O + Cys-Gly <-> Glycine + L-Cysteine  (cytosol)
   Genes: AJKBPMOI_02161 or AJKBPMOI_00081 or AJKBPMOI_02961 or AJKBPMOI_02257

ATP biosynthesis
1. F(1)-ATPase, EC 3.6.3.14, 7.1.2.2
   ADP [cytosol] + Phosphate [cytosol] + 4 H+ [extracellular] <-> H2O [cytosol] + ATP [cytosol] + 3 H+ [cytosol]
   Genes: AJKBPMOI_02681 or (AJKBPMOI_02686 and AJKBPMOI_02685 and AJKBPMOI_02687 and AJKBPMOI_02684) or AJKBPMOI_02682 or AJKBPMOI_02680

D-Alanine metabolism
1. alanine racemase, EC 5.1.1.1
   L-Alanine <-> D-Alanine  (cytosol)
   Genes: AJKBPMOI_01206
2. D-AlanineD-Alanine ligase (ADP-forming), EC 6.3.2.4
   ATP + 2 D-Alanine -> ADP + Phosphate + H+ + Ala-Ala  (cytosol)
   Genes: AJKBPMOI_02027

ophiobolin F biosynthesis
1. geranylgeranyl-diphosphate:isopentenyl-diphosphate transtransferase, EC 2.5.1.81
   Isopentenyldiphosphate + Geranylgeranyl diphosphate -> PPi + H+ + pendp  (cytosol)
   Genes: AJKBPMOI_00960

Sulfur metabolism
1. adenosine 3',5'-bisphosphate,sulfite:oxidized-thioredoxin oxidoreductase (3'-phosphoadenosine-5'-phosphosulfate -forming), EC 1.8.4.8
   3-phosphoadenylylsulfate + trdrd -> Adenosine 3-5-bisphosphate + H+ + Sulfite + trdox  (cytosol)
   Genes: AJKBPMOI_01915 or AJKBPMOI_01864

Selenocompound metabolism
1. ATP:selenide, water phosphotransferase, EC 2.7.9.3
   H2O + ATP + Selenide -> Phosphate + AMP + 2 H+ + Selenophosphate  (cytosol)
   Genes: AJKBPMOI_02213

Benzoate degradation
1. 4-Carboxymuconolactone carboxy-lyase, EC 4.1.1.44
   H+ + 4-Carboxymuconolactone -> CO2 + 3-oxoadipate-enol-lactone  (cytosol)
   Genes: AJKBPMOI_00789

long-chain fatty acid activation
1. acyl-coenzyme A ligase, EC 6.2.1.3
   ATP + CoA + ocdca -> PPi + AMP + H+ + strcoa  (cytosol)
   Genes: AJKBPMOI_01428
2. acyl-coenzyme A ligase, EC 6.2.1.3
   ATP + CoA + Myristic acid -> PPi + AMP + H+ + Myristoyl-CoA  (cytosol)
   Genes: AJKBPMOI_01428

Lipopolysaccharide biosynthesis
1. (R)-3-Hydroxytetradecanoly-[acyl-carrier-protein]:UDP-N-acetyl-glucosamine 3-O-(3-hydroxytetradecanoyl)transferase, EC 2.3.1.129
   UDP-N-acetylglucosamine + H+ + HMA -> UDP-3-O-(beta-hydroxymyristoyl)-N-acetylglucosamine + ACP  (cytosol)
   Genes: AJKBPMOI_01217 or AJKBPMOI_00167

9-decynoate biosynthesis
1. acyl-[acyl-carrier-protein] synthetase  (n-C10:0), EC 6.2.1.20
   ATP + Decanoate + ACP -> PPi + AMP + H+ + Decanoyl-ACP  (cytosol)
   Genes: AJKBPMOI_01217 or AJKBPMOI_00167

sedoheptulose bisphosphate bypass
1. ATP:Sedoheptulose 7-phosphate 1-phosphotransferase, EC 2.7.1.11
   ATP + Sedoheptulose7-phosphate -> ADP + H+ + Sedoheptulose 1,7-bisphosphate  (cytosol)
   Genes: AJKBPMOI_02960 or AJKBPMOI_02039 or AJKBPMOI_02430

thiamine diphosphate biosynthesis I (E. coli)
1. thiamin phosphate synthase, EC 2.5.1.3
   2 H+ + 4-Amino-2-methyl-5-diphosphomethylpyrimidine + (2R,5Z)-4-methyl-5-[2-(phosphonatooxy)ethylidene]-2,5-dihydro-1,3-thiazole-2-carboxylate -> CO2 + PPi + Thiamine phosphate  (cytosol)
   Genes: AJKBPMOI_00614

thiazole biosynthesis II (aerobic bacteria)
1. ATP:[ThiS] adenylyltransferase, EC 2.7.7.73, 2.7.7.M15
   PPi + Adenylated-ThiS-Proteins -> ATP + C-terminal Gly-Gly residue  (cytosol)
   Genes: AJKBPMOI_01939
2. thiazole synthase, EC 2.8.1.10
   2 H2O + H+ + (2R,5Z)-4-methyl-5-[2-(phosphonatooxy)ethylidene]-2,5-dihydro-1,3-thiazole-2-carboxylate + C-terminal Gly-Gly residue -> 1-deoxy-D-xylulose5-phosphate + Iminoglycine + C-terminal Gly-NH-CH(2)-C(O)SH residue  (cytosol)
   Genes: AJKBPMOI_01938

bis(guanylyl molybdenum cofactor) biosynthesis
1. rxn41683_c0
   H+ + Molybdopterin + Mo-molybdopterin <-> H2O + bis(molybdenum cofactor)  (cytosol)
   Genes: AJKBPMOI_01425
2. rxn44539_c0, EC 2.7.7.77
   2 GTP + bis(molybdenum cofactor) <-> 2 PPi + bis(guanylyl molybdopterin) cofactor  (cytosol)
   Genes: AJKBPMOI_01425

prenylated FMNH2 biosynthesis
1. rxn46694_c0, EC 2.5.1.129
   FMNH2 + DMAP <-> Phosphate + 3,3,4,5-tetramethyl-7-[(2S,3S,4R)-2,3,4-trihydroxy-5-(phosphonatooxy)pentyl]-2,3-dihydro-1H,7H-naphtho[1,8-fg]pteridine-9,11(8H,10H)-dione  (cytosol)
   Genes: AJKBPMOI_03011

thiazole biosynthesis I (facultative anaerobic bacteria)
1. rxn42709_c0, EC 4.1.99.19
   NADPH + S-Adenosyl-L-methionine + L-Tyrosine <-> NADP + L-Methionine + p-Cresol + 5'-Deoxyadenosine + Iminoglycine  (cytosol)
   Genes: AJKBPMOI_01937

guanylyl molybdenum cofactor biosynthesis
1. MobA, EC 2.7.7.77
   GTP + Mo-molybdopterin <-> PPi + MGD  (cytosol)
   Genes: AJKBPMOI_01425

pyruvate fermentation to acetate and lactate I
1. pyruvate:NAD+ 2-oxidoreductase (CoA-acetylating), EC 1.2.1.-, 1.2.1.M10, 1.2.4.1
   NAD + CoA + Pyruvate -> NADH + CO2 + Acetyl-CoA  (cytosol)
   Genes: AJKBPMOI_00825

methylerythritol phosphate pathway I
1. rxn43581_c0, EC 1.17.7.3
   H2O + 1-Hydroxy-2-methyl-2-butenyl 4-diphosphate + Oxidized-flavodoxins <-> 2 H+ + 2-C-methyl-D-erythritol2-4-cyclodiphosphate + Reduced-flavodoxins  (cytosol)
   Genes: AJKBPMOI_00764

glycogen degradation I
1. maltodextrin phosphorylase, EC 2.4.1.1
   Phosphate + Maltotetraose -> Glucose-1-phosphate + Amylotriose  (cytosol)
   Genes: AJKBPMOI_02573 or AJKBPMOI_00394

Tryptophan metabolism
1. rxn02989
   2-Amino-3-carboxymuconate semialdehyde -> H2O + Quinolinate  (cytosol)

L-lysine degradation VII
1. RXN-8243
   H2O2 + 2-Oxo-6-aminocaproate -> H2O + CO2 + 5-Aminopentanoate  (cytosol)